Model Exported from COBRA Toolbox (emilpaulitz/PCM): Lightreactions (part 25 of 52)
Organism: an organism or community that the file does not name
1629 reactions and 110 genes.

955. photosystem II (PSII_h_EXP_379), EC 1.10.3.9
   2 H2O, water [chloroplast] + 4 H+, proton [chloroplast] + 4 Photon [chloroplast] + 2 Plastoquinone-9 [chloroplast] + 0.0101535 prot_G00236 [chloroplast] + 0.00851752 prot_G00247 [chloroplast] + 0.0043989 prot_G00294 [chloroplast] + 0.00585607 prot_G00357 [chloroplast] + 0.00411388 prot_G00602 [chloroplast] + 0.00354605 prot_G00645 [chloroplast] + 0.00334461 prot_G00899 [chloroplast] + 0.00747528 prot_G01087 [chloroplast] + 0.0106338 prot_G01424 [chloroplast] + 0.0033811 prot_G01591 [chloroplast] + 0.0118793 prot_G01662 [chloroplast] + 0.0170967 prot_G01712 [chloroplast] + 0.0266649 prot_G01737 [chloroplast] + 0.0144323 prot_P56761 [chloroplast] + 0.00342562 prot_P56779 [chloroplast] + 0.00150243 prot_P56781 [chloroplast] + 0.0025454 prot_P56782 [chloroplast] + 0.00239724 prot_P56790 [chloroplast] + 0.00163125 prot_P60129 [chloroplast] + 0.00139477 prot_P61839 [chloroplast] + 0.00161446 prot_P62095 [chloroplast] + 0.00152104 prot_P62100 [chloroplast] + 0.00138054 prot_P62109 [chloroplast] + 0.00172321 prot_P62113 [chloroplast] → O2, oxygen [chloroplast] + 4 H+, proton [thylakoidLumen] + 2 Plastoquinol-9 [chloroplast]
   Genes: ATSah_0_CG10150 and ATSah_0_CG10660 and ATSah_0_CG10880 and ATSah_0_CG10990 and ATSah_0_1G15510 and ATSah_0_1G42560 and ATSah_0_1G60130 and ATSah_0_1G70900 and ATSah_0_2G15380 and ATSah_0_2G30860 and ATSah_0_3G30240 and ATSah_0_4G14820 and ATSah_0_5G64760 and AtCg00070 and AtCg00080 and AtCg00220 and AtCg00270 and AtCg00300 and AtCg00550 and AtCg00560 and AtCg00570 and AtCg00580 and AtCg00690 and AtCg00700

956. photosystem II (PSII_h_EXP_38), EC 1.10.3.9
   2 H2O, water [chloroplast] + 4 H+, proton [chloroplast] + 4 Photon [chloroplast] + 2 Plastoquinone-9 [chloroplast] + 0.0101535 prot_G00236 [chloroplast] + 0.00851752 prot_G00247 [chloroplast] + 0.0043989 prot_G00294 [chloroplast] + 0.00585607 prot_G00357 [chloroplast] + 0.00411388 prot_G00602 [chloroplast] + 0.00354605 prot_G00645 [chloroplast] + 0.00334461 prot_G00899 [chloroplast] + 0.00721216 prot_G00996 [chloroplast] + 0.0106338 prot_G01424 [chloroplast] + 0.0033811 prot_G01591 [chloroplast] + 0.0170967 prot_G01606 [chloroplast] + 0.0266649 prot_G01623 [chloroplast] + 0.0118793 prot_G01693 [chloroplast] + 0.0144323 prot_P56761 [chloroplast] + 0.00342562 prot_P56779 [chloroplast] + 0.00150243 prot_P56781 [chloroplast] + 0.0025454 prot_P56782 [chloroplast] + 0.00239724 prot_P56790 [chloroplast] + 0.00163125 prot_P60129 [chloroplast] + 0.00139477 prot_P61839 [chloroplast] + 0.00161446 prot_P62095 [chloroplast] + 0.00152104 prot_P62100 [chloroplast] + 0.00138054 prot_P62109 [chloroplast] + 0.00172321 prot_P62113 [chloroplast] → O2, oxygen [chloroplast] + 4 H+, proton [thylakoidLumen] + 2 Plastoquinol-9 [chloroplast]
   Genes: ATSah_0_CG10560 and ATSah_0_CG10990 and ATSah_0_CG11090 and ATSah_0_CG11420 and ATSah_0_1G15510 and ATSah_0_1G42560 and ATSah_0_1G60130 and ATSah_0_1G70900 and ATSah_0_2G15380 and ATSah_0_2G30860 and ATSah_0_3G30240 and ATSah_0_4G29200 and ATSah_0_5G64760 and AtCg00070 and AtCg00080 and AtCg00220 and AtCg00270 and AtCg00300 and AtCg00550 and AtCg00560 and AtCg00570 and AtCg00580 and AtCg00690 and AtCg00700

957. photosystem II (PSII_h_EXP_380), EC 1.10.3.9
   2 H2O, water [chloroplast] + 4 H+, proton [chloroplast] + 4 Photon [chloroplast] + 2 Plastoquinone-9 [chloroplast] + 0.0101535 prot_G00236 [chloroplast] + 0.00851752 prot_G00247 [chloroplast] + 0.0043989 prot_G00294 [chloroplast] + 0.00585607 prot_G00357 [chloroplast] + 0.00411388 prot_G00602 [chloroplast] + 0.00354605 prot_G00645 [chloroplast] + 0.00334461 prot_G00899 [chloroplast] + 0.00747528 prot_G01087 [chloroplast] + 0.0106338 prot_G01424 [chloroplast] + 0.0033811 prot_G01591 [chloroplast] + 0.0266649 prot_G01623 [chloroplast] + 0.0170967 prot_G01637 [chloroplast] + 0.0118793 prot_G01662 [chloroplast] + 0.0144323 prot_P56761 [chloroplast] + 0.00342562 prot_P56779 [chloroplast] + 0.00150243 prot_P56781 [chloroplast] + 0.0025454 prot_P56782 [chloroplast] + 0.00239724 prot_P56790 [chloroplast] + 0.00163125 prot_P60129 [chloroplast] + 0.00139477 prot_P61839 [chloroplast] + 0.00161446 prot_P62095 [chloroplast] + 0.00152104 prot_P62100 [chloroplast] + 0.00138054 prot_P62109 [chloroplast] + 0.00172321 prot_P62113 [chloroplast] → O2, oxygen [chloroplast] + 4 H+, proton [thylakoidLumen] + 2 Plastoquinol-9 [chloroplast]
   Genes: ATSah_0_CG10150 and ATSah_0_CG10560 and ATSah_0_CG10980 and ATSah_0_CG10990 and ATSah_0_1G15510 and ATSah_0_1G42560 and ATSah_0_1G60130 and ATSah_0_1G70900 and ATSah_0_2G15380 and ATSah_0_2G30860 and ATSah_0_3G30240 and ATSah_0_4G14820 and ATSah_0_5G64760 and AtCg00070 and AtCg00080 and AtCg00220 and AtCg00270 and AtCg00300 and AtCg00550 and AtCg00560 and AtCg00570 and AtCg00580 and AtCg00690 and AtCg00700

958. photosystem II (PSII_h_EXP_381), EC 1.10.3.9
   2 H2O, water [chloroplast] + 4 H+, proton [chloroplast] + 4 Photon [chloroplast] + 2 Plastoquinone-9 [chloroplast] + 0.0101535 prot_G00236 [chloroplast] + 0.00851752 prot_G00247 [chloroplast] + 0.0043989 prot_G00294 [chloroplast] + 0.00585607 prot_G00357 [chloroplast] + 0.00411388 prot_G00602 [chloroplast] + 0.00354605 prot_G00645 [chloroplast] + 0.00334461 prot_G00899 [chloroplast] + 0.00747528 prot_G01087 [chloroplast] + 0.0106338 prot_G01424 [chloroplast] + 0.0170967 prot_G01606 [chloroplast] + 0.0033811 prot_G01701 [chloroplast] + 0.0118793 prot_G01704 [chloroplast] + 0.0266649 prot_G01737 [chloroplast] + 0.0144323 prot_P56761 [chloroplast] + 0.00342562 prot_P56779 [chloroplast] + 0.00150243 prot_P56781 [chloroplast] + 0.0025454 prot_P56782 [chloroplast] + 0.00239724 prot_P56790 [chloroplast] + 0.00163125 prot_P60129 [chloroplast] + 0.00139477 prot_P61839 [chloroplast] + 0.00161446 prot_P62095 [chloroplast] + 0.00152104 prot_P62100 [chloroplast] + 0.00138054 prot_P62109 [chloroplast] + 0.00172321 prot_P62113 [chloroplast] → O2, oxygen [chloroplast] + 4 H+, proton [thylakoidLumen] + 2 Plastoquinol-9 [chloroplast]
   Genes: ATSah_0_CG10040 and ATSah_0_CG10660 and ATSah_0_CG10890 and ATSah_0_CG11090 and ATSah_0_1G15510 and ATSah_0_1G42560 and ATSah_0_1G60130 and ATSah_0_1G70900 and ATSah_0_2G15380 and ATSah_0_2G30860 and ATSah_0_3G30240 and ATSah_0_4G14820 and ATSah_0_5G64760 and AtCg00070 and AtCg00080 and AtCg00220 and AtCg00270 and AtCg00300 and AtCg00550 and AtCg00560 and AtCg00570 and AtCg00580 and AtCg00690 and AtCg00700

959. photosystem II (PSII_h_EXP_382), EC 1.10.3.9
   2 H2O, water [chloroplast] + 4 H+, proton [chloroplast] + 4 Photon [chloroplast] + 2 Plastoquinone-9 [chloroplast] + 0.0101535 prot_G00236 [chloroplast] + 0.00851752 prot_G00247 [chloroplast] + 0.0043989 prot_G00294 [chloroplast] + 0.00585607 prot_G00357 [chloroplast] + 0.00411388 prot_G00602 [chloroplast] + 0.00354605 prot_G00645 [chloroplast] + 0.00334461 prot_G00899 [chloroplast] + 0.00747528 prot_G01087 [chloroplast] + 0.0106338 prot_G01424 [chloroplast] + 0.0033811 prot_G01673 [chloroplast] + 0.0118793 prot_G01704 [chloroplast] + 0.0170967 prot_G01712 [chloroplast] + 0.0266649 prot_G01737 [chloroplast] + 0.0144323 prot_P56761 [chloroplast] + 0.00342562 prot_P56779 [chloroplast] + 0.00150243 prot_P56781 [chloroplast] + 0.0025454 prot_P56782 [chloroplast] + 0.00239724 prot_P56790 [chloroplast] + 0.00163125 prot_P60129 [chloroplast] + 0.00139477 prot_P61839 [chloroplast] + 0.00161446 prot_P62095 [chloroplast] + 0.00152104 prot_P62100 [chloroplast] + 0.00138054 prot_P62109 [chloroplast] + 0.00172321 prot_P62113 [chloroplast] → O2, oxygen [chloroplast] + 4 H+, proton [thylakoidLumen] + 2 Plastoquinol-9 [chloroplast]
   Genes: ATSah_0_CG10040 and ATSah_0_CG10660 and ATSah_0_CG10880 and ATSah_0_CG11100 and ATSah_0_1G15510 and ATSah_0_1G42560 and ATSah_0_1G60130 and ATSah_0_1G70900 and ATSah_0_2G15380 and ATSah_0_2G30860 and ATSah_0_3G30240 and ATSah_0_4G14820 and ATSah_0_5G64760 and AtCg00070 and AtCg00080 and AtCg00220 and AtCg00270 and AtCg00300 and AtCg00550 and AtCg00560 and AtCg00570 and AtCg00580 and AtCg00690 and AtCg00700

960. photosystem II (PSII_h_EXP_383), EC 1.10.3.9
   2 H2O, water [chloroplast] + 4 H+, proton [chloroplast] + 4 Photon [chloroplast] + 2 Plastoquinone-9 [chloroplast] + 0.0101535 prot_G00236 [chloroplast] + 0.00851752 prot_G00247 [chloroplast] + 0.0043989 prot_G00294 [chloroplast] + 0.00585607 prot_G00357 [chloroplast] + 0.00411388 prot_G00602 [chloroplast] + 0.00354605 prot_G00645 [chloroplast] + 0.00334461 prot_G00899 [chloroplast] + 0.00747528 prot_G01087 [chloroplast] + 0.0106338 prot_G01424 [chloroplast] + 0.0033811 prot_G01591 [chloroplast] + 0.0170967 prot_G01606 [chloroplast] + 0.0266649 prot_G01623 [chloroplast] + 0.0118793 prot_G01704 [chloroplast] + 0.0144323 prot_P56761 [chloroplast] + 0.00342562 prot_P56779 [chloroplast] + 0.00150243 prot_P56781 [chloroplast] + 0.0025454 prot_P56782 [chloroplast] + 0.00239724 prot_P56790 [chloroplast] + 0.00163125 prot_P60129 [chloroplast] + 0.00139477 prot_P61839 [chloroplast] + 0.00161446 prot_P62095 [chloroplast] + 0.00152104 prot_P62100 [chloroplast] + 0.00138054 prot_P62109 [chloroplast] + 0.00172321 prot_P62113 [chloroplast] → O2, oxygen [chloroplast] + 4 H+, proton [thylakoidLumen] + 2 Plastoquinol-9 [chloroplast]
   Genes: ATSah_0_CG10040 and ATSah_0_CG10560 and ATSah_0_CG10990 and ATSah_0_CG11090 and ATSah_0_1G15510 and ATSah_0_1G42560 and ATSah_0_1G60130 and ATSah_0_1G70900 and ATSah_0_2G15380 and ATSah_0_2G30860 and ATSah_0_3G30240 and ATSah_0_4G14820 and ATSah_0_5G64760 and AtCg00070 and AtCg00080 and AtCg00220 and AtCg00270 and AtCg00300 and AtCg00550 and AtCg00560 and AtCg00570 and AtCg00580 and AtCg00690 and AtCg00700

961. photosystem II (PSII_h_EXP_384), EC 1.10.3.9
   2 H2O, water [chloroplast] + 4 H+, proton [chloroplast] + 4 Photon [chloroplast] + 2 Plastoquinone-9 [chloroplast] + 0.0101535 prot_G00236 [chloroplast] + 0.00851752 prot_G00247 [chloroplast] + 0.0043989 prot_G00294 [chloroplast] + 0.00585607 prot_G00357 [chloroplast] + 0.00411388 prot_G00602 [chloroplast] + 0.00354605 prot_G00645 [chloroplast] + 0.00334461 prot_G00899 [chloroplast] + 0.00747528 prot_G01087 [chloroplast] + 0.0106338 prot_G01424 [chloroplast] + 0.0266649 prot_G01623 [chloroplast] + 0.0170967 prot_G01637 [chloroplast] + 0.0033811 prot_G01673 [chloroplast] + 0.0118793 prot_G01704 [chloroplast] + 0.0144323 prot_P56761 [chloroplast] + 0.00342562 prot_P56779 [chloroplast] + 0.00150243 prot_P56781 [chloroplast] + 0.0025454 prot_P56782 [chloroplast] + 0.00239724 prot_P56790 [chloroplast] + 0.00163125 prot_P60129 [chloroplast] + 0.00139477 prot_P61839 [chloroplast] + 0.00161446 prot_P62095 [chloroplast] + 0.00152104 prot_P62100 [chloroplast] + 0.00138054 prot_P62109 [chloroplast] + 0.00172321 prot_P62113 [chloroplast] → O2, oxygen [chloroplast] + 4 H+, proton [thylakoidLumen] + 2 Plastoquinol-9 [chloroplast]
   Genes: ATSah_0_CG10040 and ATSah_0_CG10560 and ATSah_0_CG10980 and ATSah_0_CG11100 and ATSah_0_1G15510 and ATSah_0_1G42560 and ATSah_0_1G60130 and ATSah_0_1G70900 and ATSah_0_2G15380 and ATSah_0_2G30860 and ATSah_0_3G30240 and ATSah_0_4G14820 and ATSah_0_5G64760 and AtCg00070 and AtCg00080 and AtCg00220 and AtCg00270 and AtCg00300 and AtCg00550 and AtCg00560 and AtCg00570 and AtCg00580 and AtCg00690 and AtCg00700

962. photosystem II (PSII_h_EXP_385), EC 1.10.3.9
   2 H2O, water [chloroplast] + 4 H+, proton [chloroplast] + 4 Photon [chloroplast] + 2 Plastoquinone-9 [chloroplast] + 0.0101535 prot_G00236 [chloroplast] + 0.00851752 prot_G00247 [chloroplast] + 0.0043989 prot_G00294 [chloroplast] + 0.00585607 prot_G00357 [chloroplast] + 0.00411388 prot_G00602 [chloroplast] + 0.00354605 prot_G00645 [chloroplast] + 0.00334461 prot_G00899 [chloroplast] + 0.00747528 prot_G01087 [chloroplast] + 0.0106338 prot_G01424 [chloroplast] + 0.0266649 prot_G01623 [chloroplast] + 0.0115563 prot_G01681 [chloroplast] + 0.0033811 prot_G01701 [chloroplast] + 0.0170967 prot_G01712 [chloroplast] + 0.0144323 prot_P56761 [chloroplast] + 0.00342562 prot_P56779 [chloroplast] + 0.00150243 prot_P56781 [chloroplast] + 0.0025454 prot_P56782 [chloroplast] + 0.00239724 prot_P56790 [chloroplast] + 0.00163125 prot_P60129 [chloroplast] + 0.00139477 prot_P61839 [chloroplast] + 0.00161446 prot_P62095 [chloroplast] + 0.00152104 prot_P62100 [chloroplast] + 0.00138054 prot_P62109 [chloroplast] + 0.00172321 prot_P62113 [chloroplast] → O2, oxygen [chloroplast] + 4 H+, proton [thylakoidLumen] + 2 Plastoquinol-9 [chloroplast]
   Genes: ATSah_0_CG10340 and ATSah_0_CG10560 and ATSah_0_CG10880 and ATSah_0_CG10890 and ATSah_0_1G15510 and ATSah_0_1G42560 and ATSah_0_1G60130 and ATSah_0_1G70900 and ATSah_0_2G15380 and ATSah_0_2G30860 and ATSah_0_3G30240 and ATSah_0_4G14820 and ATSah_0_5G64760 and AtCg00070 and AtCg00080 and AtCg00220 and AtCg00270 and AtCg00300 and AtCg00550 and AtCg00560 and AtCg00570 and AtCg00580 and AtCg00690 and AtCg00700

963. photosystem II (PSII_h_EXP_386), EC 1.10.3.9
   2 H2O, water [chloroplast] + 4 H+, proton [chloroplast] + 4 Photon [chloroplast] + 2 Plastoquinone-9 [chloroplast] + 0.0101535 prot_G00236 [chloroplast] + 0.00851752 prot_G00247 [chloroplast] + 0.0043989 prot_G00294 [chloroplast] + 0.00585607 prot_G00357 [chloroplast] + 0.00411388 prot_G00602 [chloroplast] + 0.00354605 prot_G00645 [chloroplast] + 0.00334461 prot_G00899 [chloroplast] + 0.00747528 prot_G01087 [chloroplast] + 0.0106338 prot_G01424 [chloroplast] + 0.0033811 prot_G01591 [chloroplast] + 0.0170967 prot_G01637 [chloroplast] + 0.0118793 prot_G01704 [chloroplast] + 0.0266649 prot_G01737 [chloroplast] + 0.0144323 prot_P56761 [chloroplast] + 0.00342562 prot_P56779 [chloroplast] + 0.00150243 prot_P56781 [chloroplast] + 0.0025454 prot_P56782 [chloroplast] + 0.00239724 prot_P56790 [chloroplast] + 0.00163125 prot_P60129 [chloroplast] + 0.00139477 prot_P61839 [chloroplast] + 0.00161446 prot_P62095 [chloroplast] + 0.00152104 prot_P62100 [chloroplast] + 0.00138054 prot_P62109 [chloroplast] + 0.00172321 prot_P62113 [chloroplast] → O2, oxygen [chloroplast] + 4 H+, proton [thylakoidLumen] + 2 Plastoquinol-9 [chloroplast]
   Genes: ATSah_0_CG10040 and ATSah_0_CG10660 and ATSah_0_CG10980 and ATSah_0_CG10990 and ATSah_0_1G15510 and ATSah_0_1G42560 and ATSah_0_1G60130 and ATSah_0_1G70900 and ATSah_0_2G15380 and ATSah_0_2G30860 and ATSah_0_3G30240 and ATSah_0_4G14820 and ATSah_0_5G64760 and AtCg00070 and AtCg00080 and AtCg00220 and AtCg00270 and AtCg00300 and AtCg00550 and AtCg00560 and AtCg00570 and AtCg00580 and AtCg00690 and AtCg00700

964. photosystem II (PSII_h_EXP_387), EC 1.10.3.9
   2 H2O, water [chloroplast] + 4 H+, proton [chloroplast] + 4 Photon [chloroplast] + 2 Plastoquinone-9 [chloroplast] + 0.0101535 prot_G00236 [chloroplast] + 0.00851752 prot_G00247 [chloroplast] + 0.0043989 prot_G00294 [chloroplast] + 0.00585607 prot_G00357 [chloroplast] + 0.00411388 prot_G00602 [chloroplast] + 0.00354605 prot_G00645 [chloroplast] + 0.00334461 prot_G00899 [chloroplast] + 0.00747528 prot_G01087 [chloroplast] + 0.0106338 prot_G01424 [chloroplast] + 0.0170967 prot_G01637 [chloroplast] + 0.0118793 prot_G01662 [chloroplast] + 0.0033811 prot_G01701 [chloroplast] + 0.0266649 prot_G01722 [chloroplast] + 0.0144323 prot_P56761 [chloroplast] + 0.00342562 prot_P56779 [chloroplast] + 0.00150243 prot_P56781 [chloroplast] + 0.0025454 prot_P56782 [chloroplast] + 0.00239724 prot_P56790 [chloroplast] + 0.00163125 prot_P60129 [chloroplast] + 0.00139477 prot_P61839 [chloroplast] + 0.00161446 prot_P62095 [chloroplast] + 0.00152104 prot_P62100 [chloroplast] + 0.00138054 prot_P62109 [chloroplast] + 0.00172321 prot_P62113 [chloroplast] → O2, oxygen [chloroplast] + 4 H+, proton [thylakoidLumen] + 2 Plastoquinol-9 [chloroplast]
   Genes: ATSah_0_CG10150 and ATSah_0_CG10620 and ATSah_0_CG10890 and ATSah_0_CG10980 and ATSah_0_1G15510 and ATSah_0_1G42560 and ATSah_0_1G60130 and ATSah_0_1G70900 and ATSah_0_2G15380 and ATSah_0_2G30860 and ATSah_0_3G30240 and ATSah_0_4G14820 and ATSah_0_5G64760 and AtCg00070 and AtCg00080 and AtCg00220 and AtCg00270 and AtCg00300 and AtCg00550 and AtCg00560 and AtCg00570 and AtCg00580 and AtCg00690 and AtCg00700

965. photosystem II (PSII_h_EXP_388), EC 1.10.3.9
   2 H2O, water [chloroplast] + 4 H+, proton [chloroplast] + 4 Photon [chloroplast] + 2 Plastoquinone-9 [chloroplast] + 0.0101535 prot_G00236 [chloroplast] + 0.00851752 prot_G00247 [chloroplast] + 0.0043989 prot_G00294 [chloroplast] + 0.00585607 prot_G00357 [chloroplast] + 0.00411388 prot_G00602 [chloroplast] + 0.00354605 prot_G00645 [chloroplast] + 0.00334461 prot_G00899 [chloroplast] + 0.00747528 prot_G01087 [chloroplast] + 0.0106338 prot_G01424 [chloroplast] + 0.0033811 prot_G01591 [chloroplast] + 0.0118793 prot_G01662 [chloroplast] + 0.0170967 prot_G01712 [chloroplast] + 0.0266649 prot_G01722 [chloroplast] + 0.0144323 prot_P56761 [chloroplast] + 0.00342562 prot_P56779 [chloroplast] + 0.00150243 prot_P56781 [chloroplast] + 0.0025454 prot_P56782 [chloroplast] + 0.00239724 prot_P56790 [chloroplast] + 0.00163125 prot_P60129 [chloroplast] + 0.00139477 prot_P61839 [chloroplast] + 0.00161446 prot_P62095 [chloroplast] + 0.00152104 prot_P62100 [chloroplast] + 0.00138054 prot_P62109 [chloroplast] + 0.00172321 prot_P62113 [chloroplast] → O2, oxygen [chloroplast] + 4 H+, proton [thylakoidLumen] + 2 Plastoquinol-9 [chloroplast]
   Genes: ATSah_0_CG10150 and ATSah_0_CG10620 and ATSah_0_CG10880 and ATSah_0_CG10990 and ATSah_0_1G15510 and ATSah_0_1G42560 and ATSah_0_1G60130 and ATSah_0_1G70900 and ATSah_0_2G15380 and ATSah_0_2G30860 and ATSah_0_3G30240 and ATSah_0_4G14820 and ATSah_0_5G64760 and AtCg00070 and AtCg00080 and AtCg00220 and AtCg00270 and AtCg00300 and AtCg00550 and AtCg00560 and AtCg00570 and AtCg00580 and AtCg00690 and AtCg00700

966. photosystem II (PSII_h_EXP_389), EC 1.10.3.9
   2 H2O, water [chloroplast] + 4 H+, proton [chloroplast] + 4 Photon [chloroplast] + 2 Plastoquinone-9 [chloroplast] + 0.0101535 prot_G00236 [chloroplast] + 0.00851752 prot_G00247 [chloroplast] + 0.0043989 prot_G00294 [chloroplast] + 0.00585607 prot_G00357 [chloroplast] + 0.00411388 prot_G00602 [chloroplast] + 0.00354605 prot_G00645 [chloroplast] + 0.00334461 prot_G00899 [chloroplast] + 0.00747528 prot_G01087 [chloroplast] + 0.0106338 prot_G01424 [chloroplast] + 0.0170967 prot_G01606 [chloroplast] + 0.0033811 prot_G01701 [chloroplast] + 0.0118793 prot_G01704 [chloroplast] + 0.0266649 prot_G01722 [chloroplast] + 0.0144323 prot_P56761 [chloroplast] + 0.00342562 prot_P56779 [chloroplast] + 0.00150243 prot_P56781 [chloroplast] + 0.0025454 prot_P56782 [chloroplast] + 0.00239724 prot_P56790 [chloroplast] + 0.00163125 prot_P60129 [chloroplast] + 0.00139477 prot_P61839 [chloroplast] + 0.00161446 prot_P62095 [chloroplast] + 0.00152104 prot_P62100 [chloroplast] + 0.00138054 prot_P62109 [chloroplast] + 0.00172321 prot_P62113 [chloroplast] → O2, oxygen [chloroplast] + 4 H+, proton [thylakoidLumen] + 2 Plastoquinol-9 [chloroplast]
   Genes: ATSah_0_CG10040 and ATSah_0_CG10620 and ATSah_0_CG10890 and ATSah_0_CG11090 and ATSah_0_1G15510 and ATSah_0_1G42560 and ATSah_0_1G60130 and ATSah_0_1G70900 and ATSah_0_2G15380 and ATSah_0_2G30860 and ATSah_0_3G30240 and ATSah_0_4G14820 and ATSah_0_5G64760 and AtCg00070 and AtCg00080 and AtCg00220 and AtCg00270 and AtCg00300 and AtCg00550 and AtCg00560 and AtCg00570 and AtCg00580 and AtCg00690 and AtCg00700

967. photosystem II (PSII_h_EXP_39), EC 1.10.3.9
   2 H2O, water [chloroplast] + 4 H+, proton [chloroplast] + 4 Photon [chloroplast] + 2 Plastoquinone-9 [chloroplast] + 0.0101535 prot_G00236 [chloroplast] + 0.00851752 prot_G00247 [chloroplast] + 0.0043989 prot_G00294 [chloroplast] + 0.00585607 prot_G00357 [chloroplast] + 0.00411388 prot_G00602 [chloroplast] + 0.00354605 prot_G00645 [chloroplast] + 0.00334461 prot_G00899 [chloroplast] + 0.00721216 prot_G00996 [chloroplast] + 0.0106338 prot_G01424 [chloroplast] + 0.0266649 prot_G01623 [chloroplast] + 0.0170967 prot_G01637 [chloroplast] + 0.0033811 prot_G01673 [chloroplast] + 0.0118793 prot_G01693 [chloroplast] + 0.0144323 prot_P56761 [chloroplast] + 0.00342562 prot_P56779 [chloroplast] + 0.00150243 prot_P56781 [chloroplast] + 0.0025454 prot_P56782 [chloroplast] + 0.00239724 prot_P56790 [chloroplast] + 0.00163125 prot_P60129 [chloroplast] + 0.00139477 prot_P61839 [chloroplast] + 0.00161446 prot_P62095 [chloroplast] + 0.00152104 prot_P62100 [chloroplast] + 0.00138054 prot_P62109 [chloroplast] + 0.00172321 prot_P62113 [chloroplast] → O2, oxygen [chloroplast] + 4 H+, proton [thylakoidLumen] + 2 Plastoquinol-9 [chloroplast]
   Genes: ATSah_0_CG10560 and ATSah_0_CG10980 and ATSah_0_CG11100 and ATSah_0_CG11420 and ATSah_0_1G15510 and ATSah_0_1G42560 and ATSah_0_1G60130 and ATSah_0_1G70900 and ATSah_0_2G15380 and ATSah_0_2G30860 and ATSah_0_3G30240 and ATSah_0_4G29200 and ATSah_0_5G64760 and AtCg00070 and AtCg00080 and AtCg00220 and AtCg00270 and AtCg00300 and AtCg00550 and AtCg00560 and AtCg00570 and AtCg00580 and AtCg00690 and AtCg00700

968. photosystem II (PSII_h_EXP_390), EC 1.10.3.9
   2 H2O, water [chloroplast] + 4 H+, proton [chloroplast] + 4 Photon [chloroplast] + 2 Plastoquinone-9 [chloroplast] + 0.0101535 prot_G00236 [chloroplast] + 0.00851752 prot_G00247 [chloroplast] + 0.0043989 prot_G00294 [chloroplast] + 0.00585607 prot_G00357 [chloroplast] + 0.00411388 prot_G00602 [chloroplast] + 0.00354605 prot_G00645 [chloroplast] + 0.00334461 prot_G00899 [chloroplast] + 0.00747528 prot_G01087 [chloroplast] + 0.0106338 prot_G01424 [chloroplast] + 0.0033811 prot_G01673 [chloroplast] + 0.0118793 prot_G01704 [chloroplast] + 0.0170967 prot_G01712 [chloroplast] + 0.0266649 prot_G01722 [chloroplast] + 0.0144323 prot_P56761 [chloroplast] + 0.00342562 prot_P56779 [chloroplast] + 0.00150243 prot_P56781 [chloroplast] + 0.0025454 prot_P56782 [chloroplast] + 0.00239724 prot_P56790 [chloroplast] + 0.00163125 prot_P60129 [chloroplast] + 0.00139477 prot_P61839 [chloroplast] + 0.00161446 prot_P62095 [chloroplast] + 0.00152104 prot_P62100 [chloroplast] + 0.00138054 prot_P62109 [chloroplast] + 0.00172321 prot_P62113 [chloroplast] → O2, oxygen [chloroplast] + 4 H+, proton [thylakoidLumen] + 2 Plastoquinol-9 [chloroplast]
   Genes: ATSah_0_CG10040 and ATSah_0_CG10620 and ATSah_0_CG10880 and ATSah_0_CG11100 and ATSah_0_1G15510 and ATSah_0_1G42560 and ATSah_0_1G60130 and ATSah_0_1G70900 and ATSah_0_2G15380 and ATSah_0_2G30860 and ATSah_0_3G30240 and ATSah_0_4G14820 and ATSah_0_5G64760 and AtCg00070 and AtCg00080 and AtCg00220 and AtCg00270 and AtCg00300 and AtCg00550 and AtCg00560 and AtCg00570 and AtCg00580 and AtCg00690 and AtCg00700

969. photosystem II (PSII_h_EXP_391), EC 1.10.3.9
   2 H2O, water [chloroplast] + 4 H+, proton [chloroplast] + 4 Photon [chloroplast] + 2 Plastoquinone-9 [chloroplast] + 0.0101535 prot_G00236 [chloroplast] + 0.00851752 prot_G00247 [chloroplast] + 0.0043989 prot_G00294 [chloroplast] + 0.00585607 prot_G00357 [chloroplast] + 0.00411388 prot_G00602 [chloroplast] + 0.00354605 prot_G00645 [chloroplast] + 0.00334461 prot_G00899 [chloroplast] + 0.00747528 prot_G01087 [chloroplast] + 0.0106338 prot_G01424 [chloroplast] + 0.0033811 prot_G01591 [chloroplast] + 0.0170967 prot_G01606 [chloroplast] + 0.0115563 prot_G01681 [chloroplast] + 0.0266649 prot_G01748 [chloroplast] + 0.0144323 prot_P56761 [chloroplast] + 0.00342562 prot_P56779 [chloroplast] + 0.00150243 prot_P56781 [chloroplast] + 0.0025454 prot_P56782 [chloroplast] + 0.00239724 prot_P56790 [chloroplast] + 0.00163125 prot_P60129 [chloroplast] + 0.00139477 prot_P61839 [chloroplast] + 0.00161446 prot_P62095 [chloroplast] + 0.00152104 prot_P62100 [chloroplast] + 0.00138054 prot_P62109 [chloroplast] + 0.00172321 prot_P62113 [chloroplast] → O2, oxygen [chloroplast] + 4 H+, proton [thylakoidLumen] + 2 Plastoquinol-9 [chloroplast]
   Genes: ATSah_0_CG10210 and ATSah_0_CG10340 and ATSah_0_CG10990 and ATSah_0_CG11090 and ATSah_0_1G15510 and ATSah_0_1G42560 and ATSah_0_1G60130 and ATSah_0_1G70900 and ATSah_0_2G15380 and ATSah_0_2G30860 and ATSah_0_3G30240 and ATSah_0_4G14820 and ATSah_0_5G64760 and AtCg00070 and AtCg00080 and AtCg00220 and AtCg00270 and AtCg00300 and AtCg00550 and AtCg00560 and AtCg00570 and AtCg00580 and AtCg00690 and AtCg00700

970. photosystem II (PSII_h_EXP_392), EC 1.10.3.9
   2 H2O, water [chloroplast] + 4 H+, proton [chloroplast] + 4 Photon [chloroplast] + 2 Plastoquinone-9 [chloroplast] + 0.0101535 prot_G00236 [chloroplast] + 0.00851752 prot_G00247 [chloroplast] + 0.0043989 prot_G00294 [chloroplast] + 0.00585607 prot_G00357 [chloroplast] + 0.00411388 prot_G00602 [chloroplast] + 0.00354605 prot_G00645 [chloroplast] + 0.00334461 prot_G00899 [chloroplast] + 0.00747528 prot_G01087 [chloroplast] + 0.0106338 prot_G01424 [chloroplast] + 0.0170967 prot_G01637 [chloroplast] + 0.0033811 prot_G01673 [chloroplast] + 0.0115563 prot_G01681 [chloroplast] + 0.0266649 prot_G01748 [chloroplast] + 0.0144323 prot_P56761 [chloroplast] + 0.00342562 prot_P56779 [chloroplast] + 0.00150243 prot_P56781 [chloroplast] + 0.0025454 prot_P56782 [chloroplast] + 0.00239724 prot_P56790 [chloroplast] + 0.00163125 prot_P60129 [chloroplast] + 0.00139477 prot_P61839 [chloroplast] + 0.00161446 prot_P62095 [chloroplast] + 0.00152104 prot_P62100 [chloroplast] + 0.00138054 prot_P62109 [chloroplast] + 0.00172321 prot_P62113 [chloroplast] → O2, oxygen [chloroplast] + 4 H+, proton [thylakoidLumen] + 2 Plastoquinol-9 [chloroplast]
   Genes: ATSah_0_CG10210 and ATSah_0_CG10340 and ATSah_0_CG10980 and ATSah_0_CG11100 and ATSah_0_1G15510 and ATSah_0_1G42560 and ATSah_0_1G60130 and ATSah_0_1G70900 and ATSah_0_2G15380 and ATSah_0_2G30860 and ATSah_0_3G30240 and ATSah_0_4G14820 and ATSah_0_5G64760 and AtCg00070 and AtCg00080 and AtCg00220 and AtCg00270 and AtCg00300 and AtCg00550 and AtCg00560 and AtCg00570 and AtCg00580 and AtCg00690 and AtCg00700

971. photosystem II (PSII_h_EXP_393), EC 1.10.3.9
   2 H2O, water [chloroplast] + 4 H+, proton [chloroplast] + 4 Photon [chloroplast] + 2 Plastoquinone-9 [chloroplast] + 0.0101535 prot_G00236 [chloroplast] + 0.00851752 prot_G00247 [chloroplast] + 0.0043989 prot_G00294 [chloroplast] + 0.00585607 prot_G00357 [chloroplast] + 0.00411388 prot_G00602 [chloroplast] + 0.00354605 prot_G00645 [chloroplast] + 0.00334461 prot_G00899 [chloroplast] + 0.00747528 prot_G01087 [chloroplast] + 0.0106338 prot_G01424 [chloroplast] + 0.0033811 prot_G01591 [chloroplast] + 0.0170967 prot_G01637 [chloroplast] + 0.0118793 prot_G01704 [chloroplast] + 0.0266649 prot_G01722 [chloroplast] + 0.0144323 prot_P56761 [chloroplast] + 0.00342562 prot_P56779 [chloroplast] + 0.00150243 prot_P56781 [chloroplast] + 0.0025454 prot_P56782 [chloroplast] + 0.00239724 prot_P56790 [chloroplast] + 0.00163125 prot_P60129 [chloroplast] + 0.00139477 prot_P61839 [chloroplast] + 0.00161446 prot_P62095 [chloroplast] + 0.00152104 prot_P62100 [chloroplast] + 0.00138054 prot_P62109 [chloroplast] + 0.00172321 prot_P62113 [chloroplast] → O2, oxygen [chloroplast] + 4 H+, proton [thylakoidLumen] + 2 Plastoquinol-9 [chloroplast]
   Genes: ATSah_0_CG10040 and ATSah_0_CG10620 and ATSah_0_CG10980 and ATSah_0_CG10990 and ATSah_0_1G15510 and ATSah_0_1G42560 and ATSah_0_1G60130 and ATSah_0_1G70900 and ATSah_0_2G15380 and ATSah_0_2G30860 and ATSah_0_3G30240 and ATSah_0_4G14820 and ATSah_0_5G64760 and AtCg00070 and AtCg00080 and AtCg00220 and AtCg00270 and AtCg00300 and AtCg00550 and AtCg00560 and AtCg00570 and AtCg00580 and AtCg00690 and AtCg00700

972. photosystem II (PSII_h_EXP_394), EC 1.10.3.9
   2 H2O, water [chloroplast] + 4 H+, proton [chloroplast] + 4 Photon [chloroplast] + 2 Plastoquinone-9 [chloroplast] + 0.0101535 prot_G00236 [chloroplast] + 0.00851752 prot_G00247 [chloroplast] + 0.0043989 prot_G00294 [chloroplast] + 0.00585607 prot_G00357 [chloroplast] + 0.00411388 prot_G00602 [chloroplast] + 0.00354605 prot_G00645 [chloroplast] + 0.00334461 prot_G00899 [chloroplast] + 0.00747528 prot_G01087 [chloroplast] + 0.0106338 prot_G01424 [chloroplast] + 0.0266649 prot_G01579 [chloroplast] + 0.0170967 prot_G01606 [chloroplast] + 0.0118793 prot_G01662 [chloroplast] + 0.0033811 prot_G01701 [chloroplast] + 0.0144323 prot_P56761 [chloroplast] + 0.00342562 prot_P56779 [chloroplast] + 0.00150243 prot_P56781 [chloroplast] + 0.0025454 prot_P56782 [chloroplast] + 0.00239724 prot_P56790 [chloroplast] + 0.00163125 prot_P60129 [chloroplast] + 0.00139477 prot_P61839 [chloroplast] + 0.00161446 prot_P62095 [chloroplast] + 0.00152104 prot_P62100 [chloroplast] + 0.00138054 prot_P62109 [chloroplast] + 0.00172321 prot_P62113 [chloroplast] → O2, oxygen [chloroplast] + 4 H+, proton [thylakoidLumen] + 2 Plastoquinol-9 [chloroplast]
   Genes: ATSah_0_CG10150 and ATSah_0_CG10480 and ATSah_0_CG10890 and ATSah_0_CG11090 and ATSah_0_1G15510 and ATSah_0_1G42560 and ATSah_0_1G60130 and ATSah_0_1G70900 and ATSah_0_2G15380 and ATSah_0_2G30860 and ATSah_0_3G30240 and ATSah_0_4G14820 and ATSah_0_5G64760 and AtCg00070 and AtCg00080 and AtCg00220 and AtCg00270 and AtCg00300 and AtCg00550 and AtCg00560 and AtCg00570 and AtCg00580 and AtCg00690 and AtCg00700

973. photosystem II (PSII_h_EXP_395), EC 1.10.3.9
   2 H2O, water [chloroplast] + 4 H+, proton [chloroplast] + 4 Photon [chloroplast] + 2 Plastoquinone-9 [chloroplast] + 0.0101535 prot_G00236 [chloroplast] + 0.00851752 prot_G00247 [chloroplast] + 0.0043989 prot_G00294 [chloroplast] + 0.00585607 prot_G00357 [chloroplast] + 0.00411388 prot_G00602 [chloroplast] + 0.00354605 prot_G00645 [chloroplast] + 0.00334461 prot_G00899 [chloroplast] + 0.00747528 prot_G01087 [chloroplast] + 0.0106338 prot_G01424 [chloroplast] + 0.0266649 prot_G01579 [chloroplast] + 0.0118793 prot_G01662 [chloroplast] + 0.0033811 prot_G01673 [chloroplast] + 0.0170967 prot_G01712 [chloroplast] + 0.0144323 prot_P56761 [chloroplast] + 0.00342562 prot_P56779 [chloroplast] + 0.00150243 prot_P56781 [chloroplast] + 0.0025454 prot_P56782 [chloroplast] + 0.00239724 prot_P56790 [chloroplast] + 0.00163125 prot_P60129 [chloroplast] + 0.00139477 prot_P61839 [chloroplast] + 0.00161446 prot_P62095 [chloroplast] + 0.00152104 prot_P62100 [chloroplast] + 0.00138054 prot_P62109 [chloroplast] + 0.00172321 prot_P62113 [chloroplast] → O2, oxygen [chloroplast] + 4 H+, proton [thylakoidLumen] + 2 Plastoquinol-9 [chloroplast]
   Genes: ATSah_0_CG10150 and ATSah_0_CG10480 and ATSah_0_CG10880 and ATSah_0_CG11100 and ATSah_0_1G15510 and ATSah_0_1G42560 and ATSah_0_1G60130 and ATSah_0_1G70900 and ATSah_0_2G15380 and ATSah_0_2G30860 and ATSah_0_3G30240 and ATSah_0_4G14820 and ATSah_0_5G64760 and AtCg00070 and AtCg00080 and AtCg00220 and AtCg00270 and AtCg00300 and AtCg00550 and AtCg00560 and AtCg00570 and AtCg00580 and AtCg00690 and AtCg00700

974. photosystem II (PSII_h_EXP_396), EC 1.10.3.9
   2 H2O, water [chloroplast] + 4 H+, proton [chloroplast] + 4 Photon [chloroplast] + 2 Plastoquinone-9 [chloroplast] + 0.0101535 prot_G00236 [chloroplast] + 0.00851752 prot_G00247 [chloroplast] + 0.0043989 prot_G00294 [chloroplast] + 0.00585607 prot_G00357 [chloroplast] + 0.00411388 prot_G00602 [chloroplast] + 0.00354605 prot_G00645 [chloroplast] + 0.00334461 prot_G00899 [chloroplast] + 0.00747528 prot_G01087 [chloroplast] + 0.0106338 prot_G01424 [chloroplast] + 0.0266649 prot_G01579 [chloroplast] + 0.0033811 prot_G01591 [chloroplast] + 0.0170967 prot_G01637 [chloroplast] + 0.0118793 prot_G01662 [chloroplast] + 0.0144323 prot_P56761 [chloroplast] + 0.00342562 prot_P56779 [chloroplast] + 0.00150243 prot_P56781 [chloroplast] + 0.0025454 prot_P56782 [chloroplast] + 0.00239724 prot_P56790 [chloroplast] + 0.00163125 prot_P60129 [chloroplast] + 0.00139477 prot_P61839 [chloroplast] + 0.00161446 prot_P62095 [chloroplast] + 0.00152104 prot_P62100 [chloroplast] + 0.00138054 prot_P62109 [chloroplast] + 0.00172321 prot_P62113 [chloroplast] → O2, oxygen [chloroplast] + 4 H+, proton [thylakoidLumen] + 2 Plastoquinol-9 [chloroplast]
   Genes: ATSah_0_CG10150 and ATSah_0_CG10480 and ATSah_0_CG10980 and ATSah_0_CG10990 and ATSah_0_1G15510 and ATSah_0_1G42560 and ATSah_0_1G60130 and ATSah_0_1G70900 and ATSah_0_2G15380 and ATSah_0_2G30860 and ATSah_0_3G30240 and ATSah_0_4G14820 and ATSah_0_5G64760 and AtCg00070 and AtCg00080 and AtCg00220 and AtCg00270 and AtCg00300 and AtCg00550 and AtCg00560 and AtCg00570 and AtCg00580 and AtCg00690 and AtCg00700

975. photosystem II (PSII_h_EXP_397), EC 1.10.3.9
   2 H2O, water [chloroplast] + 4 H+, proton [chloroplast] + 4 Photon [chloroplast] + 2 Plastoquinone-9 [chloroplast] + 0.0101535 prot_G00236 [chloroplast] + 0.00851752 prot_G00247 [chloroplast] + 0.0043989 prot_G00294 [chloroplast] + 0.00585607 prot_G00357 [chloroplast] + 0.00411388 prot_G00602 [chloroplast] + 0.00354605 prot_G00645 [chloroplast] + 0.00334461 prot_G00899 [chloroplast] + 0.00747528 prot_G01087 [chloroplast] + 0.0106338 prot_G01424 [chloroplast] + 0.0266649 prot_G01579 [chloroplast] + 0.0033811 prot_G01591 [chloroplast] + 0.0170967 prot_G01606 [chloroplast] + 0.0118793 prot_G01704 [chloroplast] + 0.0144323 prot_P56761 [chloroplast] + 0.00342562 prot_P56779 [chloroplast] + 0.00150243 prot_P56781 [chloroplast] + 0.0025454 prot_P56782 [chloroplast] + 0.00239724 prot_P56790 [chloroplast] + 0.00163125 prot_P60129 [chloroplast] + 0.00139477 prot_P61839 [chloroplast] + 0.00161446 prot_P62095 [chloroplast] + 0.00152104 prot_P62100 [chloroplast] + 0.00138054 prot_P62109 [chloroplast] + 0.00172321 prot_P62113 [chloroplast] → O2, oxygen [chloroplast] + 4 H+, proton [thylakoidLumen] + 2 Plastoquinol-9 [chloroplast]
   Genes: ATSah_0_CG10040 and ATSah_0_CG10480 and ATSah_0_CG10990 and ATSah_0_CG11090 and ATSah_0_1G15510 and ATSah_0_1G42560 and ATSah_0_1G60130 and ATSah_0_1G70900 and ATSah_0_2G15380 and ATSah_0_2G30860 and ATSah_0_3G30240 and ATSah_0_4G14820 and ATSah_0_5G64760 and AtCg00070 and AtCg00080 and AtCg00220 and AtCg00270 and AtCg00300 and AtCg00550 and AtCg00560 and AtCg00570 and AtCg00580 and AtCg00690 and AtCg00700

976. photosystem II (PSII_h_EXP_398), EC 1.10.3.9
   2 H2O, water [chloroplast] + 4 H+, proton [chloroplast] + 4 Photon [chloroplast] + 2 Plastoquinone-9 [chloroplast] + 0.0101535 prot_G00236 [chloroplast] + 0.00851752 prot_G00247 [chloroplast] + 0.0043989 prot_G00294 [chloroplast] + 0.00585607 prot_G00357 [chloroplast] + 0.00411388 prot_G00602 [chloroplast] + 0.00354605 prot_G00645 [chloroplast] + 0.00334461 prot_G00899 [chloroplast] + 0.00747528 prot_G01087 [chloroplast] + 0.0106338 prot_G01424 [chloroplast] + 0.0266649 prot_G01579 [chloroplast] + 0.0170967 prot_G01637 [chloroplast] + 0.0033811 prot_G01673 [chloroplast] + 0.0118793 prot_G01704 [chloroplast] + 0.0144323 prot_P56761 [chloroplast] + 0.00342562 prot_P56779 [chloroplast] + 0.00150243 prot_P56781 [chloroplast] + 0.0025454 prot_P56782 [chloroplast] + 0.00239724 prot_P56790 [chloroplast] + 0.00163125 prot_P60129 [chloroplast] + 0.00139477 prot_P61839 [chloroplast] + 0.00161446 prot_P62095 [chloroplast] + 0.00152104 prot_P62100 [chloroplast] + 0.00138054 prot_P62109 [chloroplast] + 0.00172321 prot_P62113 [chloroplast] → O2, oxygen [chloroplast] + 4 H+, proton [thylakoidLumen] + 2 Plastoquinol-9 [chloroplast]
   Genes: ATSah_0_CG10040 and ATSah_0_CG10480 and ATSah_0_CG10980 and ATSah_0_CG11100 and ATSah_0_1G15510 and ATSah_0_1G42560 and ATSah_0_1G60130 and ATSah_0_1G70900 and ATSah_0_2G15380 and ATSah_0_2G30860 and ATSah_0_3G30240 and ATSah_0_4G14820 and ATSah_0_5G64760 and AtCg00070 and AtCg00080 and AtCg00220 and AtCg00270 and AtCg00300 and AtCg00550 and AtCg00560 and AtCg00570 and AtCg00580 and AtCg00690 and AtCg00700

977. photosystem II (PSII_h_EXP_399), EC 1.10.3.9
   2 H2O, water [chloroplast] + 4 H+, proton [chloroplast] + 4 Photon [chloroplast] + 2 Plastoquinone-9 [chloroplast] + 0.0101535 prot_G00236 [chloroplast] + 0.00851752 prot_G00247 [chloroplast] + 0.0043989 prot_G00294 [chloroplast] + 0.00585607 prot_G00357 [chloroplast] + 0.00411388 prot_G00602 [chloroplast] + 0.00354605 prot_G00645 [chloroplast] + 0.00334461 prot_G00899 [chloroplast] + 0.00747528 prot_G01087 [chloroplast] + 0.0106338 prot_G01424 [chloroplast] + 0.0266649 prot_G01579 [chloroplast] + 0.0115563 prot_G01681 [chloroplast] + 0.0033811 prot_G01701 [chloroplast] + 0.0170967 prot_G01712 [chloroplast] + 0.0144323 prot_P56761 [chloroplast] + 0.00342562 prot_P56779 [chloroplast] + 0.00150243 prot_P56781 [chloroplast] + 0.0025454 prot_P56782 [chloroplast] + 0.00239724 prot_P56790 [chloroplast] + 0.00163125 prot_P60129 [chloroplast] + 0.00139477 prot_P61839 [chloroplast] + 0.00161446 prot_P62095 [chloroplast] + 0.00152104 prot_P62100 [chloroplast] + 0.00138054 prot_P62109 [chloroplast] + 0.00172321 prot_P62113 [chloroplast] → O2, oxygen [chloroplast] + 4 H+, proton [thylakoidLumen] + 2 Plastoquinol-9 [chloroplast]
   Genes: ATSah_0_CG10340 and ATSah_0_CG10480 and ATSah_0_CG10880 and ATSah_0_CG10890 and ATSah_0_1G15510 and ATSah_0_1G42560 and ATSah_0_1G60130 and ATSah_0_1G70900 and ATSah_0_2G15380 and ATSah_0_2G30860 and ATSah_0_3G30240 and ATSah_0_4G14820 and ATSah_0_5G64760 and AtCg00070 and AtCg00080 and AtCg00220 and AtCg00270 and AtCg00300 and AtCg00550 and AtCg00560 and AtCg00570 and AtCg00580 and AtCg00690 and AtCg00700